One subsystem of 380_genome (pavan-kumar-s/community_modelling), a genome-scale metabolic model of an organism or community that the file does not name: 4 reactions and 2 genes.

1. 1D-myo-inositol-3-phosphate lyase (isomerizing), EC 5.5.1.4
   D-glucose-6-phosphate ⇌ Inositol 3-phosphate  (cytosol)
   Genes: NODE_23_285_1352 or NODE_8_2530_3597
   KEGG R07324; MetaNetX MNXR101575

2. 1D-myo-inositol-3-phosphate lyase (isomerizing), EC 5.5.1.4
   6-O-phosphonato-alpha-D-glucopyranose ⇌ Inositol 3-phosphate  (cytosol)
   Genes: NODE_23_285_1352 or NODE_8_2530_3597

3. 1D-myo-inositol-3-phosphate lyase (isomerizing), EC 5.5.1.4
   beta-D-Glucose 6-phosphate ⇌ Inositol 3-phosphate  (cytosol)
   Genes: NODE_23_285_1352 or NODE_8_2530_3597

4. myo-Inositol Synthesis, EC 5.5.1.4
   H2O + D-glucose-6-phosphate → Phosphate + L-Inositol  (cytosol)
   Genes: NODE_23_285_1352 or NODE_8_2530_3597

Subsystem: di-myo-inositol phosphate biosynthesis